A KEGG organism pathway
Organism: Bacillus sp. 275 (Prokaryotes > Bacteria > Bacilli > Bacillus)
Projected from a reference pathway through KEGG orthologs, so not all of it need apply to this organism.

## Reaction sequence 1 (genes listed for only part of it)
(1) Triacylglycerol => 1,2-Diacyl-sn-glycerol. Triacylglycerol + H2O <=> 1,2-Diacyl-sn-glycerol + Fatty acid (R02250, EC 3.1.1.3). Catalysed by triacylglycerol lipase: BZ167_08220.
(2) 1,2-Diacyl-sn-glycerol => 1-Acylglycerol. 1,2-Diacyl-sn-glycerol + H2O <=> 1-Acylglycerol + Fatty acid (R02687, EC 3.1.1.3). Catalysed by triacylglycerol lipase: BZ167_08220.
(3) 1-Acylglycerol => Glycerol. Reaction R01351. No gene is listed for this step.

## Further reactions
- 1-Acyl-sn-glycerol 3-phosphate => Phosphatidate. Phosphatidate + CoA <=> 1-Acyl-sn-glycerol 3-phosphate + Acyl-CoA (R02241, EC 2.3.1.51). Catalysed by 1-acyl-sn-glycerol-3-phosphate acyltransferase: BZ167_04735.
- Glycerol => sn-Glycerol 3-phosphate. ATP + Glycerol <=> ADP + sn-Glycerol 3-phosphate (R00847, EC 2.7.1.30). Catalysed by glycerol kinase: BZ167_04850.
- Acyl phosphate + sn-Glycerol 3-phosphate => 1-Acyl-sn-glycerol 3-phosphate. Acyl phosphate + sn-Glycerol 3-phosphate <=> 1-Acyl-sn-glycerol 3-phosphate + Orthophosphate (R12241, EC 2.3.1.275). Catalysed by acyl phosphate:glycerol-3-phosphate acyltransferase: BZ167_00340.
- 1,2-Diacyl-sn-glycerol => Phosphatidate. ATP + 1,2-Diacyl-sn-glycerol <=> ADP + Phosphatidate (R02240, EC 2.7.1.107). Catalysed by diacylglycerol kinase (ATP): BZ167_06045.
- 1,2-Diacyl-sn-glycerol => 3-D-Glucosyl-1,2-diacylglycerol. UDP-glucose + 1,2-Diacyl-sn-glycerol <=> UDP + 3-D-Glucosyl-1,2-diacylglycerol (R02689, EC 2.4.1.315). Catalysed by processive 1,2-diacylglycerol beta-glucosyltransferase: BZ167_19095.
- 3-D-Glucosyl-1,2-diacylglycerol => Diglucosyldiacylglycerol. 3-D-Glucosyl-1,2-diacylglycerol + UDP-glucose <=> Diglucosyldiacylglycerol + UDP (R04377, EC 2.4.1.315). Catalysed by processive 1,2-diacylglycerol beta-glucosyltransferase: BZ167_19095.
- Diglucosyldiacylglycerol => Glycerophosphoglycoglycerolipid. Phosphatidylglycerol + Diglucosyldiacylglycerol <=> 1,2-Diacyl-sn-glycerol + Glycerophosphoglycoglycerolipid (R05081, EC 2.7.8.20). Catalysed by lipoteichoic acid synthase: BZ167_05720, BZ167_05910, BZ167_13645.
- Digalactosyl-diacylglycerol => 1,2-Diacyl-3-beta-D-galactosyl-sn-glycerol. Digalactosyl-diacylglycerol + H2O <=> 1,2-Diacyl-3-beta-D-galactosyl-sn-glycerol + D-Galactose (R04470, EC 3.2.1.22). Catalysed by alpha-galactosidase: BZ167_15350.
- alpha-Kojibiosyldiacylglycerol => Glycerophosphoglycoglycerolipid. Phosphatidylglycerol + alpha-Kojibiosyldiacylglycerol <=> 1,2-Diacyl-sn-glycerol + Glycerophosphoglycoglycerolipid (R10849, EC 2.7.8.20). Catalysed by lipoteichoic acid synthase: BZ167_05720, BZ167_05910, BZ167_13645.
- Glycerol <=> Glycerone. Glycerol + NAD+ <=> Glycerone + NADH + H+ (R01034, EC 1.1.1.6). Catalysed by glycerol dehydrogenase: BZ167_06695.
- D-Glyceraldehyde <=> D-Glycerate. D-Glyceraldehyde + NAD+ + H2O <=> D-Glycerate + NADH + H+ (R01752, EC 1.2.1.3). Catalysed by aldehyde dehydrogenase (NAD+): BZ167_10365, BZ167_15680, BZ167_19505.
- D-Glycerate => 2-Phospho-D-glycerate. D-Glycerate + ATP <=> 2-Phospho-D-glycerate + ADP (R08572, EC 2.7.1.165). Catalysed by glycerate 2-kinase: BZ167_09655.
- Glycerol <=> D-Glyceraldehyde. Glycerol + NADP+ <=> D-Glyceraldehyde + NADPH + H+ (R01041, EC 1.1.1.2). Catalysed by alcohol dehydrogenase (NADP+): BZ167_06805.
- Acyl-[acyl-carrier protein] => Acyl phosphate. Acyl-[acyl-carrier protein] + Orthophosphate <=> Acyl phosphate + Acyl-carrier protein (R12240, EC 2.3.1.274). Catalysed by phosphate acyltransferase: BZ167_01465.

Name of this pathway: Glycerolipid metabolism - Bacillus sp. 275
KEGG pathway bazs00561
Class: Metabolism > Lipid metabolism
